Faecalibacterium prausnitzii M21/2 (Venkateshwaran-32/microbiome_butyrate_production_research-): Pyruvate metabolism
Organism: Faecalibacterium prausnitzii M21/2
18 reactions and 18 genes.

reaction | equation | compartment | EC | gene rule | PMID
ALCD19: alcohol dehydrogenase (glycerol) | D-Glyceraldehyde + H+ + NADH <=> Glycerol + NAD+ | cytoplasm | 1.1.1.1 | g.1374.peg.280 or g.1374.peg.528 | -
ALCD4: alcohol dehydrogenase (butanol) | butanol + NAD+ <=> Butanal + H+ + NADH | cytoplasm | 1.1.1.- | unknown gene and g.1374.peg.1872 | -
GLYOX: Hydroxyacylglutathione Hydrolase | H2O + (R)-S-lactoylglutathionate(1-) => Reduced glutathione + H+ + (R)-lactate | cytoplasm | 3.1.2.6 | g.1374.peg.1900 | -
LDH_D: D-Lactate Dehydrogenase | (R)-lactate + NAD+ <=> H+ + NADH + pyruvate | cytoplasm | 1.1.1.28 | - | -
L_LACDr: L-Lactate dehydrogenase, reversible | 2 Ferricytochrome c + (S)-lactate <=> 2 Ferrocytochrome C + 2 H+ + pyruvate | cytoplasm | 1.1.2.3 | g.1374.peg.2630 | -
PFL: pyruvate formate lyase | CoA + pyruvate => Acetyl-CoA + Formate | cytoplasm | 2.3.1.54 | g.1374.peg.940 or g.1374.peg.574 | -
ACALD: acetaldehyde dehydrogenase (acetylating) | acetaldehyde + CoA + NAD+ <=> Acetyl-CoA + H+ + NADH | cytoplasm | 1.2.1.10 | g.1374.peg.280 | -
ACCOACL: Acetyl-CoA:carbon-dioxide ligase (ADP-forming) | Acetyl-CoA + Carboxybiotin-carboxyl-carrier protein => Holocarboxylase (biotin covalent bound to Lys residue of apoC) + Malonyl-CoA | cytoplasm | 6.4.1.2 | g.1374.peg.2740 and g.1374.peg.2510 | -
POR4: Pyruvate-flavodoxin oxidoreductase (EC 1.2.7.-) | Acetyl-CoA + CO2 + Reduced ferredoxin <=> CoA + Oxidized ferredoxin + H+ + pyruvate | cytoplasm | 1.2.7.1 | g.1374.peg.182 | -
PTAr: phosphotransacetylase | Acetyl-CoA + phosphate <=> Acetyl phosphate + CoA | cytoplasm | 2.3.1.8 | g.1374.peg.1039 | -
ACKr: acetate kinase | acetate + ATP <=> Acetyl phosphate + ADP | cytoplasm | 2.7.2.1 | g.1374.peg.2262 | -
ACYP_2: acylphosphatase (2) | Acetyl phosphate + H2O => acetate + H+ + phosphate | cytoplasm | 3.6.1.7 | g.1374.peg.790 | -
LACLi: S lactate acetaldehyde lyase formate forming, irreversible | (S)-lactate => acetaldehyde + Formate | cytoplasm | - | g.1374.peg.1913 | -
LCAR2: Lactaldehyde reductase (glycolaldehyde) | glycolaldehyde + H+ + NADH <=> 1,2-Ethanediol + NAD+ | cytoplasm | - | g.1374.peg.2043 | -
L_LACD2: L-Lactate dehydrogenase (ubiquinone) | (S)-lactate + Ubiquinone-8 => pyruvate + Ubiquinol-8 | cytoplasm | 1.1.2.3 | g.1374.peg.2630 | -
L_LACD3: L-Lactate dehydrogenase (menaquinone) | (S)-lactate + Menaquinone 8 => Menaquinol 8 + pyruvate | cytoplasm | 1.1.2.3 | g.1374.peg.2630 | -
ME2: Malic Enzyme (NADP) | (S)-malate(2-) + NADP+ => CO2 + NADPH + pyruvate | cytoplasm | 1.1.1.40 | g.1374.peg.2691 | -
MGSA: Methylglyoxal Synthase | Dihydroxyacetone phosphate => methylglyoxal + phosphate | cytoplasm | 4.2.3.3 | g.1374.peg.1309 or g.1374.peg.405 | -

Genes: g.1374.peg.280, g.1374.peg.2740, g.1374.peg.2510, g.1374.peg.2262, g.1374.peg.790, g.1374.peg.528, g.1374.peg.1872, g.1374.peg.1900, g.1374.peg.1913, g.1374.peg.2043, g.1374.peg.2630, g.1374.peg.2691, g.1374.peg.1309, g.1374.peg.405, g.1374.peg.940, g.1374.peg.574, g.1374.peg.182, g.1374.peg.1039